glycine betaine degradation I in an organism or community that the file does not name
Subsystem of E_rectale_ATCC33656 (cumbof/muODE), a genome-scale metabolic model of an organism or community that the file does not name. It holds 4 reactions and 2 genes.

1. 2-iminopropanoate deaminase (rxn44493_c0), EC 3.5.99.10
   H2O + 2-iminiopropanoate => Pyruvate + NH3  (cytosol)

2. L-serine ammonia-lyase (rxn00165_c0), EC 4.3.1.19
   L-Serine => Pyruvate + NH3  (cytosol)
   Genes: NC_012781_1_1312
   KEGG R00220, R00223; MetaNetX MNXR104339

3. 5,10-Methylenetetrahydrofolate:glycine hydroxymethyltransferase (rxn00692_c0), EC 2.1.2.1
   H2O + Glycine + 5-10-Methylenetetrahydrofolate <=> L-Serine + Tetrahydrofolate  (cytosol)
   Genes: NC_012781_1_972
   KEGG R00945; MetaNetX MNXR100142

4. 5,10-methylenetetrahydromethanopterin:glycine hydroxymethyltransferase (rxn15964_c0), EC 2.1.2.1
   L-Serine + H4MPT => H2O + Glycine + 5,10-Methylenetetrahydromethanopterin  (cytosol)
   Genes: NC_012781_1_972 Closed in the default model.